Glycolysis / Gluconeogenesis in Microbacterium paludicola
Subsystem of KBase model GCF_001887285.1, a genome-scale metabolic model of Microbacterium paludicola. It holds 21 reactions and 31 genes.
The model file names no subsystems; reactions are grouped by the subsystem or pathway that their identifiers have in BiGG, VMH, KEGG or MetaCyc, so a group may be only a fragment of its pathway.

- H2O + Salicin-6P => beta-D-Glucose 6-phosphate + Saligenin in the cytosol. Salicin 6-phosphate glucohydrolase (EC 3.2.1.86), encoded by BO218_RS08740 and BO218_RS07795.
- beta-D-Glucose 6-phosphate <=> D-fructose-6-phosphate in the cytosol. beta-D-Glucose 6-phosphate ketol-isomerase (EC 5.3.1.9), encoded by BO218_RS05035 and BO218_RS07465.
- ATP + beta-D-Glucose <=> ADP + H+ + beta-D-Glucose 6-phosphate in the cytosol. ATP:beta-D-glucose 6-phosphotransferase (EC 2.7.1.1, 2.7.1.2), encoded by BO218_RS05400.
- D-glucose-6-phosphate <=> beta-D-Glucose 6-phosphate in the cytosol. alpha-D-Glucose 6-phosphate ketol-isomerase (EC 5.1.3.15, 5.3.1.9), encoded by BO218_RS05035 and BO218_RS07465.
- NAD + Phosphate + Glyceraldehyde3-phosphate <=> NADH + H+ + 1,3-Bisphospho-D-glycerate in the cytosol. D-Glyceraldehyde-3-phosphate:NAD+ oxidoreductase(phosphorylating) (EC 1.2.1.12, 1.2.1.59), encoded by BO218_RS05075.
- ATP + 3-Phosphoglycerate <=> ADP + 1,3-Bisphospho-D-glycerate in the cytosol. ATP:3-phospho-D-glycerate 1-phosphotransferase (EC 2.7.2.3), encoded by BO218_RS05070.
- H2O + 1,3-Bisphospho-D-glycerate => Phosphate + H+ + 3-Phosphoglycerate in the cytosol. 3-Phospho-D-glyceroyl phosphate phosphohydrolase (EC 3.6.1.7), encoded by BO218_RS06760.
- 2-Phospho-D-glycerate <=> 3-Phosphoglycerate in the cytosol. 2-Phospho-D-glycerate 2,3-phosphomutase (EC 5.4.2.1, 5.4.2.11, 5.4.2.12), encoded by BO218_RS02830 and BO218_RS00665.
- Oxaloacetate + GTP => CO2 + GDP + Phosphoenolpyruvate in the cytosol. GTP:oxaloacetate carboxy-lyase (adding GTP;phosphoenolpyruvate-forming) (EC 4.1.1.32), encoded by BO218_RS14675.
- ATP + Pyruvate <=> ADP + Phosphoenolpyruvate + H+ in the cytosol. ATP:pyruvate 2-O-phosphotransferase (EC 2.7.1.40), encoded by BO218_RS02625.
- 2-Phospho-D-glycerate <=> H2O + Phosphoenolpyruvate in the cytosol. 2-phospho-D-glycerate hydro-lyase (phosphoenolpyruvate-forming) (EC 4.2.1.11), encoded by BO218_RS01955.
- NAD + L-Lactate <=> NADH + Pyruvate + H+ in the cytosol. (S)-Lactate:NAD+ oxidoreductase (EC 1.1.1.27), encoded by BO218_RS12525 and BO218_RS00075.
- Pyruvate + TPP + H+ => CO2 + 2-Hydroxyethyl-ThPP in the cytosol. pyruvate:thiamin diphosphate acetaldehydetransferase (decarboxylating) (EC 1.2.4.1, 2.2.1.6, 4.1.1.1), encoded by (BO218_RS03970 and BO218_RS03965) or BO218_RS04785 or (BO218_RS11935 and BO218_RS11940).
- Lipoamide + 2-Hydroxyethyl-ThPP <=> TPP + S-Acetyldihydrolipoamide in the cytosol. 2-(alpha-Hydroxyethyl)thiamine diphosphate:lipoamide (EC 1.2.4.1), encoded by BO218_RS04785 or (BO218_RS11940 and BO218_RS11935).
- Acetyl-CoA + Dihydrolipoamide <=> CoA + S-Acetyldihydrolipoamide in the cytosol. acetyl-CoA:enzyme N6-(dihydrolipoyl)lysine S-acetyltransferase (EC 2.3.1.12), encoded by BO218_RS11945.
- Glyceraldehyde3-phosphate <=> Glycerone-phosphate in the cytosol. D-glyceraldehyde-3-phosphate aldose-ketose-isomerase (EC 5.3.1.1), encoded by BO218_RS09930 and BO218_RS05065 and BO218_RS08415.
- H2O + Arbutin-6P => Quinol + beta-D-Glucose 6-phosphate in the cytosol. Arbutin 6-phosphate glucohydrolase (EC 3.2.1.86), encoded by BO218_RS08740 and BO218_RS07795.
- NAD + Ethanol <=> NADH + H+ + Acetaldehyde in the cytosol. Ethanol:NAD+ oxidoreductase (EC 1.1.1.1, 1.1.1.71), encoded by BO218_RS02130 and BO218_RS05495.
- H2O + NAD + Acetaldehyde => NADH + Acetate + 2 H+ in the cytosol. Acetaldehyde:NAD+ oxidoreductase (EC 1.2.1.3, 1.2.1.5), encoded by BO218_RS11210.
- ATP + CoA + Acetate <=> PPi + AMP + Acetyl-CoA + H+ in the cytosol. Acetate:CoA ligase (AMP-forming) (EC 6.2.1.1), encoded by BO218_RS16140 and BO218_RS00115 and BO218_RS06295.
- Glucose-1-phosphate <=> D-glucose-6-phosphate in the cytosol. alpha-D-Glucose 1-phosphate 1,6-phosphomutase (EC 5.4.2.2, 5.4.2.5), encoded by BO218_RS07950.

Genes: BO218_RS04785, BO218_RS11940, BO218_RS11935, BO218_RS02625, BO218_RS08740, BO218_RS07795, BO218_RS05075, BO218_RS11210, BO218_RS14675, BO218_RS05035, BO218_RS07465, BO218_RS12525, BO218_RS00075, BO218_RS09930, BO218_RS05065, BO218_RS08415, BO218_RS11945, BO218_RS05400, BO218_RS05070, BO218_RS02830, BO218_RS00665, BO218_RS06760, BO218_RS02130, BO218_RS05495, BO218_RS03970, BO218_RS03965, BO218_RS01955, BO218_RS16140, BO218_RS00115, BO218_RS06295, BO218_RS07950